Model Exported from COBRA Toolbox (emilpaulitz/PCM): MetaCyc:NAD de novo biosynthesis I
Organism: an organism or community that the file does not name
6 reactions and 2 genes.

1. L-aspartate:oxygen oxidoreductase, EC 1.4.3.16
   O2, oxygen + Aspartate → Hydrogen peroxide + iminoaspartate  (chloroplast)
   Genes: ATYo_0_5G22500
   Rhea 25876, 25877; KEGG R00481; MetaNetX MNXR198894

2. Quinolinate synthase, EC 2.5.1.72
   glycerone phosphate + iminoaspartate → 2 H2O, water + Orthophosphate + H+, proton + quinolinate  (chloroplast)
   Genes: ATYo_0_5G49220
   Rhea 25888, 25889; KEGG R04292; MetaNetX MNXR195550

3. deamido-NAD+:L-glutamine amido-ligase (AMP-forming), EC 6.3.5.1
   H2O, water + Adenosine 5-triphosphate + Glutamine + Deamino-NAD+ → NAD+ + Diphosphate, Pyrophosphate + Adenosine 5-monophosphate + Glutamate + H+, proton  (chloroplast)
   Rhea 24384, 24385; KEGG R00257; MetaNetX MNXR190938
   Note: Evidence and GPR from Uniprot or BRENDA

4. quinolinic acid phosphoribosyltransferase, EC 2.4.2.19
   2 H+, proton + 5-Phosphoribosyl 1-pyrophosphate + quinolinate → CO2, carbon dioxide + Diphosphate, Pyrophosphate + Nicotinic acid ribonucleotide  (chloroplast)
   Rhea 12733, 12734; KEGG R03348; MetaNetX MNXR188515

5. ATP:nicotinamide-nucleotide adenylyltransferase, EC 2.7.7.1, 2.7.7.18
   Adenosine 5-triphosphate + H+, proton + Nicotinic acid ribonucleotide → Diphosphate, Pyrophosphate + Deamino-NAD+  (chloroplast)
   Rhea 22860, 22861; KEGG R03005; MetaNetX MNXR188513
   Note: Evidence and GPR from Uniprot or BRENDA

6. deamido-NAD+:ammonia ligase (AMP-forming), EC 6.3.1.5, 6.3.5.1
   Adenosine 5-triphosphate + Ammonia + Deamino-NAD+ → NAD+ + Diphosphate, Pyrophosphate + Adenosine 5-monophosphate + H+, proton  (chloroplast)
   Rhea 21188, 21189; KEGG R00189; MetaNetX MNXR188487
   Note: Evidence and GPR from Uniprot or BRENDA